One subsystem of SRR9275534.asm1 (Gibbons-Lab/2021_microbiome_course_data), a genome-scale metabolic model of an organism or community that the file does not name: 5 reactions and 2 genes.
The model file names no subsystems; reactions are grouped by the subsystem or pathway that their identifiers have in BiGG, VMH, KEGG or MetaCyc, so a group may be only a fragment of its pathway.

- Glucomannan (n=4 repeat units, glc beta-1,4 man) + 3 H2O → D-Glucose + 3 D-Mannose in the cytosol. Hydrolysis of glucomannan, encoded by k141_208_28 and k141_270_85.
- Glucomannan (n=6 repeat units, glc beta-1,4 man) + 5 H2O → 2 D-Glucose + 4 D-Mannose in the cytosol. Hydrolysis of glucomannan, encoded by k141_208_28 and k141_270_85.
- H2O + Mannotetraose → D-Mannose + Mannotriose (beta-1,4) in the cytosol. Mannase, encoded by k141_270_85.
- H2O + Mannotriose (beta-1,4) → D-Mannose + Mannobiose (beta-1,4) in the cytosol. Mannase, encoded by k141_270_85.
- H2O + Mannobiose (beta-1,4) → 2 D-Mannose in the cytosol. Mannase, encoded by k141_270_85.

Subsystem: Mannan Metabolism